One subsystem of AGORA2 Salmonella enterica subsp enterica serovar Paratyphi A str AKU 12601, a genome-scale metabolic model of Salmonella enterica subsp enterica serovar Paratyphi A str AKU 12601, version 2.01: 417 reactions (part 2 of 2).

206. Gly-Cys ABC transporter, periplasmatic
   ATP [cytosol] + Gly-Cys [periplasm] + Water [cytosol] → ADP [cytosol] + Gly-Cys [cytosol] + proton [cytosol] + hydrogenphosphate [cytosol]

207. Glycerol diffusion extracellular to periplasm
   Glycerol [extracellular space] ⇌ Glycerol [periplasm]

208. Glycerol Transport via Channel, periplasmatic
   Glycerol [cytosol] ⇌ Glycerol [periplasm]

209. Glycyl-L-glutamine diffusion extracellular to periplasm
   Glycyl-L-glutamine [extracellular space] ⇌ Glycyl-L-glutamine [periplasm]

210. Glycyl-L-glutamine transport via ABC system, periplasmatic
   ATP [cytosol] + Glycyl-L-glutamine [periplasm] + Water [cytosol] → ADP [cytosol] + Glycyl-L-glutamine [cytosol] + proton [cytosol] + hydrogenphosphate [cytosol]

211. Glycyl-L-glutamate diffusion extracellular to periplasm
   Glycyl-L-glutamate [extracellular space] ⇌ Glycyl-L-glutamate [periplasm]

212. Glycyl-L-glutamate transport via ABC system, periplasmatic
   ATP [cytosol] + Glycyl-L-glutamate [periplasm] + Water [cytosol] → ADP [cytosol] + Glycyl-L-glutamate [cytosol] + proton [cytosol] + hydrogenphosphate [cytosol]

213. Glycylleucine diffusion extracellular to periplasm
   Glycylleucine [extracellular space] ⇌ Glycylleucine [periplasm]

214. Transport of Glycylleucine by the Apical Pept1 Amino Acid Transporters, periplasmatic
   Glycylleucine [periplasm] + proton [periplasm] → Glycylleucine [cytosol] + proton [cytosol]

215. Glycyl-L-methionine diffusion extracellular to periplasm
   Glycyl-L-methionine [extracellular space] ⇌ Glycyl-L-methionine [periplasm]

216. Glycyl-L-methionine transport via ABC system, periplasmatic
   ATP [cytosol] + Glycyl-L-methionine [periplasm] + Water [cytosol] → ADP [cytosol] + Glycyl-L-methionine [cytosol] + proton [cytosol] + hydrogenphosphate [cytosol]

217. Glycylphenylalanine diffusion extracellular to periplasm
   Glycylphenylalanine [extracellular space] ⇌ Glycylphenylalanine [periplasm]

218. Glycyl-L-phenylalanine transport via ABC system, periplasmatic
   ATP [cytosol] + Glycylphenylalanine [periplasm] + Water [cytosol] → ADP [cytosol] + Glycylphenylalanine [cytosol] + proton [cytosol] + hydrogenphosphate [cytosol]

219. Glycylproline diffusion extracellular to periplasm
   Glycylproline [extracellular space] ⇌ Glycylproline [periplasm]

220. Glycyl-L-proline transport via ABC system, periplasmatic
   ATP [cytosol] + Glycylproline [periplasm] + Water [cytosol] → ADP [cytosol] + Glycylproline [cytosol] + proton [cytosol] + hydrogenphosphate [cytosol]

221. Glycyl-L-tyrosine diffusion extracellular to periplasm
   Glycyl-L-tyrosine [extracellular space] ⇌ Glycyl-L-tyrosine [periplasm]

222. Glycyl-L-tyrosine transport via ABC system, periplasmatic
   ATP [cytosol] + Glycyl-L-tyrosine [periplasm] + Water [cytosol] → ADP [cytosol] + Glycyl-L-tyrosine [cytosol] + proton [cytosol] + hydrogenphosphate [cytosol]

223. Glycine diffusion extracellular to periplasm
   Glycine [extracellular space] ⇌ Glycine [periplasm]

224. Glycine Reversible Transport via Proton Symport, periplasmatic
   Glycine [periplasm] + proton [periplasm] ⇌ Glycine [cytosol] + proton [cytosol]

225. Guanosine diffusion extracellular to periplasm
   Guanosine [extracellular space] ⇌ Guanosine [periplasm]

226. Guanosine Transport in via Proton Symport Reversible, periplasmatic
   Guanosine [periplasm] + proton [periplasm] ⇌ Guanosine [cytosol] + proton [cytosol]

227. Water diffusion extracellular to periplasm
   Water [extracellular space] ⇌ Water [periplasm]

228. H2O Transport via Diffusion, periplasmatic
   Water [periplasm] ⇌ Water [cytosol]

229. Hydrogen sulfide diffusion extracellular to periplasm
   Hydrogen sulfide [extracellular space] ⇌ Hydrogen sulfide [periplasm]

230. h2s transport (diffusion), periplasmatic
   Hydrogen sulfide [periplasm] ⇌ Hydrogen sulfide [cytosol]

231. Hexadecanoate (n-C16:0) diffusion extracellular to periplasm
   Hexadecanoate (n-C16:0) [extracellular space] ⇌ Hexadecanoate (n-C16:0) [periplasm]

232. Hexadecanoate transport via proton symport, periplasmatic
   proton [periplasm] + Hexadecanoate (n-C16:0) [periplasm] → proton [cytosol] + Hexadecanoate (n-C16:0) [cytosol]

233. Mercury (Hg+2) ABC transporter, periplasmatic
   ATP [cytosol] + Water [cytosol] + Hg2+ [cytosol] → ADP [cytosol] + proton [cytosol] + Hg2+ [periplasm] + hydrogenphosphate [cytosol]

234. Hg2+ diffusion extracellular to periplasm
   Hg2+ [extracellular space] ⇌ Hg2+ [periplasm]

235. L-histidine diffusion extracellular to periplasm
   L-histidine [extracellular space] ⇌ L-histidine [periplasm]

236. Transport of L-Histidine by Y+ Transporter, periplasmatic
   L-histidine [cytosol] ⇌ L-histidine [periplasm]

237. L-histidine transport via ABC system, periplasmatic, EC 3.6.3.21
   ATP [cytosol] + Water [cytosol] + L-histidine [periplasm] → ADP [cytosol] + proton [cytosol] + L-histidine [cytosol] + hydrogenphosphate [cytosol]

238. L histidine transport in via proton symport, periplasmatic
   proton [periplasm] + L-histidine [periplasm] → proton [cytosol] + L-histidine [cytosol]

239. Hypoxanthine diffusion extracellular to periplasm
   Hypoxanthine [extracellular space] ⇌ Hypoxanthine [periplasm]

240. Hypoxanthine transport irreversible, periplasmatic
   Hypoxanthine [periplasm] → Hypoxanthine [cytosol]

241. proton diffusion extracellular to periplasm
   proton [extracellular space] ⇌ proton [periplasm]

242. L-Idonate diffusion extracellular to periplasm
   L-Idonate [extracellular space] ⇌ L-Idonate [periplasm]

243. L-idonate transport via proton symport, reversible, periplasmatic, EC 3.6.3
   proton [periplasm] + L-Idonate [periplasm] ⇌ proton [cytosol] + L-Idonate [cytosol]

244. L-isoleucine diffusion extracellular to periplasm
   L-isoleucine [extracellular space] ⇌ L-isoleucine [periplasm]

245. L-isoleucine transport via ABC system, periplasmatic
   ATP [cytosol] + Water [cytosol] + L-isoleucine [periplasm] → ADP [cytosol] + proton [cytosol] + L-isoleucine [cytosol] + hydrogenphosphate [cytosol]

246. L-isoleucine reversible transport via proton symport, periplasmatic
   proton [periplasm] + L-isoleucine [periplasm] ⇌ proton [cytosol] + L-isoleucine [cytosol]

247. Inosine diffusion extracellular to periplasm
   Inosine [extracellular space] ⇌ Inosine [periplasm]

248. Inosine Transport in via Proton Symport, Reversible, periplasmatic
   proton [periplasm] + Inosine [periplasm] ⇌ proton [cytosol] + Inosine [cytosol]

249. Isoniazid diffusion extracellular to periplasm
   Isoniazid [extracellular space] ⇌ Isoniazid [periplasm]

250. Isoniazid permease, periplasmatic
   Isoniazid [periplasm] ⇌ Isoniazid [cytosol]

251. potassium diffusion extracellular to periplasm
   potassium [extracellular space] ⇌ potassium [periplasm]

252. potassium transport via uniport reversible (facilitated diffusion), periplasmatic
   potassium [periplasm] ⇌ potassium [cytosol]

253. potassium proton antiporter irreversible, periplasmatic
   proton [periplasm] + potassium [cytosol] → proton [cytosol] + potassium [periplasm]

254. D-lactate diffusion extracellular to periplasm
   D-lactate [extracellular space] ⇌ D-lactate [periplasm]

255. D-Lactate Transport via Proton Symport, periplasmatic
   proton [periplasm] + D-lactate [periplasm] ⇌ proton [cytosol] + D-lactate [cytosol]

256. L-lactate diffusion extracellular to periplasm
   L-lactate [extracellular space] ⇌ L-lactate [periplasm]

257. L-Lactate Reversible Transport via Proton Symport, periplasmatic
   proton [periplasm] + L-lactate [periplasm] ⇌ proton [cytosol] + L-lactate [cytosol]

258. L-leucine diffusion extracellular to periplasm
   L-leucine [extracellular space] ⇌ L-leucine [periplasm]

259. L-leucine transport via ABC system, periplasmatic
   ATP [cytosol] + Water [cytosol] + L-leucine [periplasm] → ADP [cytosol] + proton [cytosol] + L-leucine [cytosol] + hydrogenphosphate [cytosol]

260. L-leucine reversible transport via proton symport, periplasmatic
   proton [periplasm] + L-leucine [periplasm] ⇌ proton [cytosol] + L-leucine [cytosol]

261. Maltohexaose diffusion extracellular to periplasm
   Maltohexaose [extracellular space] ⇌ Maltohexaose [periplasm]

262. maltohexaose transport via ABC system, periplasmatic
   ATP [cytosol] + Water [cytosol] + Maltohexaose [periplasm] → ADP [cytosol] + proton [cytosol] + Maltohexaose [cytosol] + hydrogenphosphate [cytosol]

263. maltotriose diffusion extracellular to periplasm
   maltotriose [extracellular space] ⇌ maltotriose [periplasm]

264. Maltotriose transport via ABC system, periplasmatic, EC 3.6.3
   ATP [cytosol] + Water [cytosol] + maltotriose [periplasm] → ADP [cytosol] + proton [cytosol] + maltotriose [cytosol] + hydrogenphosphate [cytosol]

265. Maltose diffusion extracellular to periplasm
   Maltose [extracellular space] ⇌ Maltose [periplasm]

266. maltose transport via ABC system, periplasmatic, EC 3.6.3.19
   ATP [cytosol] + Water [cytosol] + Maltose [periplasm] → ADP [cytosol] + proton [cytosol] + Maltose [cytosol] + hydrogenphosphate [cytosol]

267. maltose transport via PEP:Pyr PTS, periplasmatic
   Maltose [periplasm] + Phosphoenolpyruvate [cytosol] → Maltose 6-phosphate [cytosol] + Pyruvate [cytosol]

268. (S)-malate(2-) diffusion extracellular to periplasm
   L-malate [extracellular space] ⇌ L-malate [periplasm]

269. na1[c]/malate symporter, periplasmatic
   L-malate [periplasm] + Sodium [periplasm] ⇌ L-malate [cytosol] + Sodium [cytosol]

270. L-malate reversible transport via proton symport, periplasmatic
   proton [periplasm] + L-malate [periplasm] ⇌ proton [cytosol] + L-malate [cytosol]

271. Malate transport via proton symport (2 H), periplasmatic
   2 proton [periplasm] + L-malate [periplasm] → 2 proton [cytosol] + L-malate [cytosol]

272. mannotriose (beta-1,4) diffusion extracellular to periplasm
   mannotriose (beta-1,4) [extracellular space] ⇌ mannotriose (beta-1,4) [periplasm]

273. mannotriose transport via ABC transporter, periplasmatic
   ATP [cytosol] + Water [cytosol] + mannotriose (beta-1,4) [periplasm] → ADP [cytosol] + proton [cytosol] + mannotriose (beta-1,4) [cytosol] + hydrogenphosphate [cytosol]

274. D-Mannose diffusion extracellular to periplasm
   D-Mannose [extracellular space] ⇌ D-Mannose [periplasm]

275. mannose transport via ABC transporter, periplasmatic
   ATP [cytosol] + Water [cytosol] + D-Mannose [periplasm] → ADP [cytosol] + proton [cytosol] + D-Mannose [cytosol] + hydrogenphosphate [cytosol]

276. D-mannose transport via PEP:Pyr PTS, periplasmatic
   D-Mannose [periplasm] + Phosphoenolpyruvate [cytosol] → D-Mannose 6-phosphate [cytosol] + Pyruvate [cytosol]

277. Melibiose diffusion extracellular to periplasm
   Melibiose [extracellular space] ⇌ Melibiose [periplasm]

278. melibiose transport via ABC system (import), periplasmatic
   ATP [cytosol] + Water [cytosol] + Melibiose [periplasm] → ADP [cytosol] + proton [cytosol] + Melibiose [cytosol] + hydrogenphosphate [cytosol]

279. Melibiose transport in via symport, reversible, periplasmatic
   proton [periplasm] + Melibiose [periplasm] ⇌ proton [cytosol] + Melibiose [cytosol]

280. methanol diffusion extracellular to periplasm
   methanol [extracellular space] ⇌ methanol [periplasm]

281. Methanol Diffusion, periplasmatic
   methanol [periplasm] ⇌ methanol [cytosol]

282. L-methionyl-L-alanine diffusion extracellular to periplasm
   L-methionyl-L-alanine [extracellular space] ⇌ L-methionyl-L-alanine [periplasm]

283. L-methionyl-L-alanine transport via ABC system, periplasmatic
   ATP [cytosol] + Water [cytosol] + L-methionyl-L-alanine [periplasm] → ADP [cytosol] + proton [cytosol] + L-methionyl-L-alanine [cytosol] + hydrogenphosphate [cytosol]

284. L-methionine-R-sulfoxide diffusion extracellular to periplasm
   L-methionine-R-sulfoxide [extracellular space] ⇌ L-methionine-R-sulfoxide [periplasm]

285. L-methionine R-oxide transport via ABC system, periplasmatic
   ATP [cytosol] + Water [cytosol] + L-methionine-R-sulfoxide [periplasm] → ADP [cytosol] + proton [cytosol] + L-methionine-R-sulfoxide [cytosol] + hydrogenphosphate [cytosol]

286. L-Methionine Sulfoxide diffusion extracellular to periplasm
   L-Methionine Sulfoxide [extracellular space] ⇌ L-Methionine Sulfoxide [periplasm]

287. L-methionine S-oxide transport via ABC system, periplasmatic
   ATP [cytosol] + Water [cytosol] + L-Methionine Sulfoxide [periplasm] → ADP [cytosol] + proton [cytosol] + L-Methionine Sulfoxide [cytosol] + hydrogenphosphate [cytosol]

288. D-Methionine diffusion extracellular to periplasm
   D-Methionine [extracellular space] ⇌ D-Methionine [periplasm]

289. D-methionine transport via ABC system, periplasmatic
   ATP [cytosol] + Water [cytosol] + D-Methionine [periplasm] → ADP [cytosol] + proton [cytosol] + D-Methionine [cytosol] + hydrogenphosphate [cytosol]

290. L-methionine diffusion extracellular to periplasm
   L-methionine [extracellular space] ⇌ L-methionine [periplasm]

291. L-methionine transport via ABC system, periplasmatic
   ATP [cytosol] + Water [cytosol] + L-methionine [periplasm] → ADP [cytosol] + proton [cytosol] + L-methionine [cytosol] + hydrogenphosphate [cytosol]

292. magnesium diffusion extracellular to periplasm
   magnesium [extracellular space] ⇌ magnesium [periplasm]

293. magnesium transport via ABC system, periplasmatic
   ATP [cytosol] + Water [cytosol] + magnesium [periplasm] → ADP [cytosol] + proton [cytosol] + magnesium [cytosol] + hydrogenphosphate [cytosol]

294. magnesium transport in/out via permease (no H+), periplasmatic
   magnesium [cytosol] ⇌ magnesium [periplasm]

295. Menaquinone Secretion/ Uptake (Menaquinone 8), periplasmatic
   Menaquinone 8 [cytosol] ⇌ Menaquinone 8 [periplasm]

296. Menaquinone 8 diffusion extracellular to periplasm
   Menaquinone 8 [extracellular space] ⇌ Menaquinone 8 [periplasm]

297. Mn2+ diffusion extracellular to periplasm
   Mn2+ [extracellular space] ⇌ Mn2+ [periplasm]

298. manganese transport via ABC system, periplasmatic
   ATP [cytosol] + Water [cytosol] + Mn2+ [periplasm] → ADP [cytosol] + proton [cytosol] + Mn2+ [cytosol] + hydrogenphosphate [cytosol]

299. manganese transport in via proton symport, periplasmatic
   proton [periplasm] + Mn2+ [periplasm] → proton [cytosol] + Mn2+ [cytosol]

300. D-Mannitol diffusion extracellular to periplasm
   D-Mannitol [extracellular space] ⇌ D-Mannitol [periplasm]

301. mannitol transport via PEP:Pyr PTS, periplasmatic
   D-Mannitol [periplasm] + Phosphoenolpyruvate [cytosol] → D-Mannitol 1-phosphate [cytosol] + Pyruvate [cytosol]

302. Sodium diffusion extracellular to periplasm
   Sodium [extracellular space] ⇌ Sodium [periplasm]

303. sodium transport out via proton antiport, periplasmatic
   proton [periplasm] + Sodium [cytosol] → proton [cytosol] + Sodium [periplasm]

304. Nitrosochloramphenicol diffusion extracellular to periplasm
   Nitrosochloramphenicol [extracellular space] ⇌ Nitrosochloramphenicol [periplasm]

305. Transport of Ammonium ion, periplasmatic
   Ammonium [periplasm] ⇌ Ammonium [cytosol]

306. Ammonium diffusion extracellular to periplasm
   Ammonium [extracellular space] ⇌ Ammonium [periplasm]

307. nickel diffusion extracellular to periplasm
   nickel [extracellular space] ⇌ nickel [periplasm]

308. nickel transport via ABC system, periplasmatic
   ATP [cytosol] + Water [cytosol] + nickel [periplasm] → ADP [cytosol] + proton [cytosol] + nickel [cytosol] + hydrogenphosphate [cytosol]

309. NMN diffusion extracellular to periplasm
   NMN [extracellular space] ⇌ NMN [periplasm]

310. NMN permease, periplasmatic
   NMN [periplasm] → NMN [cytosol]

311. Nitrite diffusion extracellular to periplasm
   Nitrite [extracellular space] ⇌ Nitrite [periplasm]

312. nitrite transport in via proton symport, irreversible, periplasmatic
   proton [periplasm] + Nitrite [periplasm] → proton [cytosol] + Nitrite [cytosol]

313. nitrate transport in via nitrite antiport, periplasmatic
   Nitrite [cytosol] + Nitrate [periplasm] → Nitrite [periplasm] + Nitrate [cytosol]

314. Nitrate diffusion extracellular to periplasm
   Nitrate [extracellular space] ⇌ Nitrate [periplasm]

315. nitrate transport in via proton symport, periplasmatic
   proton [periplasm] + Nitrate [periplasm] → proton [cytosol] + Nitrate [cytosol]

316. Nitrazepam, Benzalin, Neozepam diffusion extracellular to periplasm
   Nitrazepam, Benzalin, Neozepam [extracellular space] ⇌ Nitrazepam, Benzalin, Neozepam [periplasm]

317. O2 transport in via diffusion, periplasmatic
   O2 [periplasm] → O2 [cytosol]

318. O2 diffusion extracellular to periplasm
   O2 [extracellular space] ⇌ O2 [periplasm]

319. Oxaloacetate diffusion extracellular to periplasm, EC 5.3.2.2
   Oxaloacetate [extracellular space] ⇌ Oxaloacetate [periplasm]

320. Oxaloacetate transport in via proton symport reversible, periplasmatic
   proton [periplasm] + Oxaloacetate [periplasm] ⇌ proton [cytosol] + Oxaloacetate [cytosol]

321. octadecanoate (n-C18:0) diffusion extracellular to periplasm
   octadecanoate (n-C18:0) [extracellular space] ⇌ octadecanoate (n-C18:0) [periplasm]

322. Octadecanoate transport via proton symport, periplasmatic
   proton [periplasm] + octadecanoate (n-C18:0) [periplasm] → proton [cytosol] + octadecanoate (n-C18:0) [cytosol]

323. Oxalate secretion by diffusion, periplasmatic
   oxalate(2-) [cytosol] → oxalate(2-) [periplasm]

324. oxalate(2-) diffusion extracellular to periplasm
   oxalate(2-) [extracellular space] ⇌ oxalate(2-) [periplasm]

325. Lead diffusion extracellular to periplasm
   Lead [extracellular space] ⇌ Lead [periplasm]

326. Lead (Pb+2) ABC transporter, periplasmatic
   ATP [cytosol] + Water [cytosol] + Lead [cytosol] → ADP [cytosol] + proton [cytosol] + Lead [periplasm] + hydrogenphosphate [cytosol]

327. p-Cresol diffusion extracellular to periplasm
   p-Cresol [extracellular space] ⇌ p-Cresol [periplasm]

328. p-cresol transport via proton symport, periplasmatic
   proton [periplasm] + p-Cresol [periplasm] ⇌ proton [cytosol] + p-Cresol [cytosol]

329. Protoheme diffusion extracellular to periplasm
   Protoheme [extracellular space] ⇌ Protoheme [periplasm]

330. Heme transport via ABC system, periplasmatic
   ATP [cytosol] + Water [cytosol] + Protoheme [periplasm] → ADP [cytosol] + proton [cytosol] + Protoheme [cytosol] + hydrogenphosphate [cytosol]

331. L-phenylalanine diffusion extracellular to periplasm
   L-phenylalanine [extracellular space] ⇌ L-phenylalanine [periplasm]

332. L-phenylalanine transport via proton symport, periplasmatic
   proton [periplasm] + L-phenylalanine [periplasm] → proton [cytosol] + L-phenylalanine [cytosol]

333. Transport of L-Phenylalanine  via Diffusion, periplasmatic
   L-phenylalanine [periplasm] ⇌ L-phenylalanine [cytosol]

334. Pimelate diffusion extracellular to periplasm
   Pimelate [extracellular space] ⇌ Pimelate [periplasm]

335. pimelate transport via diffusion, reversible, periplasmatic
   Pimelate [periplasm] ⇌ Pimelate [cytosol]

336. phosphate transport via ABC system, periplasmatic
   ATP [cytosol] + Water [cytosol] + hydrogenphosphate [periplasm] → ADP [cytosol] + proton [cytosol] + 2 hydrogenphosphate [cytosol]

337. PIt6b irreversible, periplasmatic
   proton [periplasm] + hydrogenphosphate [periplasm] → proton [cytosol] + hydrogenphosphate [cytosol]

338. PIt7ir, periplasmatic
   3 Sodium [periplasm] + hydrogenphosphate [periplasm] → 3 Sodium [cytosol] + hydrogenphosphate [cytosol]

339. hydrogenphosphate diffusion extracellular to periplasm
   hydrogenphosphate [extracellular space] ⇌ hydrogenphosphate [periplasm]

340. (R)-Pantothenate diffusion extracellular to periplasm
   (R)-Pantothenate [extracellular space] ⇌ (R)-Pantothenate [periplasm]

341. Pantothenate sodium symporter, periplasmatic
   Sodium [periplasm] + (R)-Pantothenate [periplasm] → Sodium [cytosol] + (R)-Pantothenate [cytosol]

342. Propionate transport via proton symport reversible, periplasmatic
   proton [cytosol] + Propionate [cytosol] ⇌ proton [periplasm] + Propionate [periplasm]

343. propionate diffusion extracellular to periplasm
   Propionate [extracellular space] ⇌ Propionate [periplasm]

344. Diphosphate export via proton symport, periplasmatic
   proton [cytosol] + Diphosphate [cytosol] → proton [periplasm] + Diphosphate [periplasm]

345. Diphosphate diffusion extracellular to periplasm
   Diphosphate [extracellular space] ⇌ Diphosphate [periplasm]

346. Phenylpropanoate diffusion extracellular to periplasm
   Phenylpropanoate [extracellular space] ⇌ Phenylpropanoate [periplasm]

347. 3-phenylpropionate transport via proton symport, reversible, periplasmatic
   proton [periplasm] + Phenylpropanoate [periplasm] ⇌ proton [cytosol] + Phenylpropanoate [cytosol]

348. L-proline diffusion extracellular to periplasm
   L-proline [extracellular space] ⇌ L-proline [periplasm]

349. Transport of Proline via Pat4, periplasmatic
   L-proline [periplasm] ⇌ L-proline [cytosol]

350. L-proline transport via ABC system, periplasmatic
   ATP [cytosol] + Water [cytosol] + L-proline [periplasm] → ADP [cytosol] + proton [cytosol] + hydrogenphosphate [cytosol] + L-proline [cytosol]

351. L proline transport in via proton symport, periplasmatic
   proton [periplasm] + L-proline [periplasm] → proton [cytosol] + L-proline [cytosol]

352. Na+/Proline-L Symporter, periplasmatic
   Sodium [periplasm] + L-proline [periplasm] → Sodium [cytosol] + L-proline [cytosol]

353. Putrescine diffusion extracellular to periplasm
   Putrescine [extracellular space] ⇌ Putrescine [periplasm]

354. Putrescine-ABC transport, periplasmatic, EC 3.6.3.31
   ATP [cytosol] + Water [cytosol] + Putrescine [periplasm] → ADP [cytosol] + proton [cytosol] + hydrogenphosphate [cytosol] + Putrescine [cytosol]

355. putrescine transport in via proton symport, periplasmatic
   proton [periplasm] + Putrescine [periplasm] → proton [cytosol] + Putrescine [cytosol]

356. pyruvate diffusion extracellular to periplasm
   Pyruvate [extracellular space] ⇌ Pyruvate [periplasm]

357. Ubiquinone-8 diffusion extracellular to periplasm
   Ubiquinone-8 [extracellular space] ⇌ Ubiquinone-8 [periplasm]

358. D-ribose diffusion extracellular to periplasm
   D-ribose [extracellular space] ⇌ D-ribose [periplasm]

359. D-ribose transport via ABC system, periplasmatic, EC 3.6.3.17
   ATP [cytosol] + Water [cytosol] + D-ribose [periplasm] → ADP [cytosol] + proton [cytosol] + hydrogenphosphate [cytosol] + D-ribose [cytosol]

360. D-ribose transport out via ABC system, periplasmatic
   ATP [cytosol] + Water [cytosol] + D-ribose [cytosol] → ADP [cytosol] + proton [cytosol] + hydrogenphosphate [cytosol] + D-ribose [periplasm]

361. L-Rhamnose diffusion extracellular to periplasm
   L-Rhamnose [extracellular space] ⇌ L-Rhamnose [periplasm]

362. L-rhamnose transport via proton symport, periplasmatic
   proton [periplasm] + L-Rhamnose [periplasm] ⇌ proton [cytosol] + L-Rhamnose [cytosol]

363. Salicin diffusion extracellular to periplasm
   Salicin [extracellular space] ⇌ Salicin [periplasm]

364. salicin transport via PEP:Pyr PTS, periplasmatic
   Phosphoenolpyruvate [cytosol] + Salicin [periplasm] → Pyruvate [cytosol] + Salicin 6-phosphate [cytosol]

365. D-glucitol diffusion extracellular to periplasm
   D-glucitol [extracellular space] ⇌ D-glucitol [periplasm]

366. D sorbitol transport via PEPPyr PTS, periplasmatic
   Phosphoenolpyruvate [cytosol] + D-glucitol [periplasm] → Pyruvate [cytosol] + D-Sorbitol 6-phosphate [cytosol]

367. D sorbitol transport in via proton symport, periplasmatic
   proton [periplasm] + D-glucitol [periplasm] ⇌ proton [cytosol] + D-glucitol [cytosol]

368. selenite diffusion extracellular to periplasm
   selenite [extracellular space] ⇌ selenite [periplasm]

369. selenate diffusion extracellular to periplasm
   selenate [extracellular space] ⇌ selenate [periplasm]

370. D-serine diffusion extracellular to periplasm
   D-serine [extracellular space] ⇌ D-serine [periplasm]

371. d_Serine transport via proton symport, periplasmatic
   proton [periplasm] + D-serine [periplasm] ⇌ proton [cytosol] + D-serine [cytosol]

372. L-serine diffusion extracellular to periplasm
   L-serine [extracellular space] ⇌ L-serine [periplasm]

373. Major Facilitator (Mfs) Tcdb:2.A.18.8.1, periplasmatic
   proton [periplasm] + L-serine [periplasm] → proton [cytosol] + L-serine [cytosol]

374. Major Facilitator (Mfs) Tcdb:2.A.1.44.1, periplasmatic
   L-serine [periplasm] ⇌ L-serine [cytosol]

375. Siroheme diffusion extracellular to periplasm
   Siroheme [extracellular space] ⇌ Siroheme [periplasm]

376. Siroheme transport via ABC system, periplasmatic
   ATP [cytosol] + Water [cytosol] + Siroheme [periplasm] → ADP [cytosol] + proton [cytosol] + hydrogenphosphate [cytosol] + Siroheme [cytosol]

377. sulfate diffusion extracellular to periplasm
   sulfate [extracellular space] ⇌ sulfate [periplasm]

378. sulfate transport via ABC system, periplasmatic, EC 3.6.3.25
   ATP [cytosol] + Water [cytosol] + sulfate [periplasm] → ADP [cytosol] + proton [cytosol] + hydrogenphosphate [cytosol] + sulfate [cytosol]

379. Spermidine diffusion extracellular to periplasm
   Spermidine [extracellular space] ⇌ Spermidine [periplasm]

380. spermidine transport via ABC system, periplasmatic, EC 3.6.3.31
   ATP [cytosol] + Water [cytosol] + Spermidine [periplasm] → ADP [cytosol] + proton [cytosol] + hydrogenphosphate [cytosol] + Spermidine [cytosol]

381. spermidine excretion (cytosol to extracellular), periplasmatic
   Spermidine [cytosol] → Spermidine [periplasm]

382. Sucrose diffusion extracellular to periplasm
   Sucrose [extracellular space] ⇌ Sucrose [periplasm]

383. sucrose transport via PEP:Pyr PTS, periplasmatic
   Phosphoenolpyruvate [cytosol] + Sucrose [periplasm] → Pyruvate [cytosol] + Sucrose 6-phosphate [cytosol]

384. Thiamin diffusion extracellular to periplasm
   Thiamin [extracellular space] ⇌ Thiamin [periplasm]

385. thiamine transport via ABC system, periplasmatic
   ATP [cytosol] + Water [cytosol] + Thiamin [periplasm] → ADP [cytosol] + proton [cytosol] + hydrogenphosphate [cytosol] + Thiamin [cytosol]

386. L-threonine diffusion extracellular to periplasm
   L-threonine [extracellular space] ⇌ L-threonine [periplasm]

387. L-threonine reversible transport via proton symport, periplasmatic
   proton [periplasm] + L-threonine [periplasm] ⇌ proton [cytosol] + L-threonine [cytosol]

388. Thymidine diffusion extracellular to periplasm
   Thymidine [extracellular space] ⇌ Thymidine [periplasm]

389. Thymidine Transport in via Proton Symport Reversible, periplasmatic
   proton [periplasm] + Thymidine [periplasm] ⇌ proton [cytosol] + Thymidine [cytosol]

390. Trimethylamine N-oxide diffusion extracellular to periplasm
   Trimethylamine N-oxide [extracellular space] ⇌ Trimethylamine N-oxide [periplasm]

391. trimethylamine diffusion extracellular to periplasm
   trimethylamine [extracellular space] ⇌ trimethylamine [periplasm]

392. Trehalose diffusion extracellular to periplasm
   Trehalose [extracellular space] ⇌ Trehalose [periplasm]

393. trehalose transport via PEP:Pyr PTS, periplasmatic, EC 2.7.1.69
   Phosphoenolpyruvate [cytosol] + Trehalose [periplasm] → Pyruvate [cytosol] + alpha,alpha-Trehalose 6-phosphate [cytosol]

394. L-tryptophan diffusion extracellular to periplasm
   L-tryptophan [extracellular space] ⇌ L-tryptophan [periplasm]

395. L-tryptophan reversible transport via proton symport, periplasmatic
   proton [periplasm] + L-tryptophan [periplasm] ⇌ proton [cytosol] + L-tryptophan [cytosol]

396. thiosulfate(2-) diffusion extracellular to periplasm
   thiosulfate(2-) [extracellular space] ⇌ thiosulfate(2-) [periplasm]

397. thiosulfate transport via ABC system, periplasmatic, EC 3.6.3.25
   ATP [cytosol] + Water [cytosol] + thiosulfate(2-) [periplasm] → ADP [cytosol] + proton [cytosol] + hydrogenphosphate [cytosol] + thiosulfate(2-) [cytosol]

398. tetradecanoate (n-C14:0) diffusion extracellular to periplasm
   tetradecanoate (n-C14:0) [extracellular space] ⇌ tetradecanoate (n-C14:0) [periplasm]

399. Tetradecanoate transport via proton symport, periplasmatic
   proton [periplasm] + tetradecanoate (n-C14:0) [periplasm] → proton [cytosol] + tetradecanoate (n-C14:0) [cytosol]

400. L-tyrosine diffusion extracellular to periplasm
   L-tyrosine [extracellular space] ⇌ L-tyrosine [periplasm]

401. L-tyrosine reversible transport via proton symport, periplasmatic
   proton [periplasm] + L-tyrosine [periplasm] ⇌ proton [cytosol] + L-tyrosine [cytosol]

402. uracil diffusion extracellular to periplasm
   uracil [extracellular space] ⇌ uracil [periplasm]

403. uracil transport in via proton symport, periplasmatic
   proton [periplasm] + uracil [periplasm] → proton [cytosol] + uracil [cytosol]

404. Urea diffusion extracellular to periplasm
   Urea [extracellular space] ⇌ Urea [periplasm]

405. Urea Transport via Facilitate Diffusion, periplasmatic
   Urea [periplasm] ⇌ Urea [cytosol]

406. Uridine diffusion extracellular to periplasm
   Uridine [extracellular space] ⇌ Uridine [periplasm]

407. Uridine Transport in via Proton Symport Reversible, periplasmatic
   proton [periplasm] + Uridine [periplasm] ⇌ proton [cytosol] + Uridine [cytosol]

408. L-valine diffusion extracellular to periplasm
   L-valine [extracellular space] ⇌ L-valine [periplasm]

409. L-valine transport via ABC system, periplasmatic
   ATP [cytosol] + Water [cytosol] + L-valine [periplasm] → ADP [cytosol] + proton [cytosol] + hydrogenphosphate [cytosol] + L-valine [cytosol]

410. L-valine reversible transport via proton symport, periplasmatic
   proton [periplasm] + L-valine [periplasm] ⇌ proton [cytosol] + L-valine [cytosol]

411. Xanthine diffusion extracellular to periplasm
   Xanthine [extracellular space] ⇌ Xanthine [periplasm]

412. xanthine transport in via proton symport, periplasmatic
   proton [periplasm] + Xanthine [periplasm] → proton [cytosol] + Xanthine [cytosol]

413. aldehydo-D-xylose diffusion extracellular to periplasm
   aldehydo-D-xylose [extracellular space] ⇌ aldehydo-D-xylose [periplasm]

414. D-xylose transport via ABC system, periplasmatic
   ATP [cytosol] + Water [cytosol] + aldehydo-D-xylose [periplasm] → ADP [cytosol] + proton [cytosol] + hydrogenphosphate [cytosol] + aldehydo-D-xylose [cytosol]

415. D-Xylose Reversible Transport, periplasmatic
   aldehydo-D-xylose [periplasm] ⇌ aldehydo-D-xylose [cytosol]

416. Zinc diffusion extracellular to periplasm
   Zinc [extracellular space] ⇌ Zinc [periplasm]

417. zinc transport via ABC system, periplasmatic, EC 3.6.3.5
   ATP [cytosol] + Water [cytosol] + Zinc [periplasm] → ADP [cytosol] + proton [cytosol] + hydrogenphosphate [cytosol] + Zinc [cytosol]

Subsystem: Transport, periplasmatic